A KEGG organism pathway
Organism: Pseudoalteromonas sp. Xi13 (Prokaryotes > Bacteria > other Gammaproteobacteria > Pseudoalteromonas)
Projected from a reference pathway through KEGG orthologs, so not all of it need apply to this organism.
Only part of this genome's gene assignments is listed here.

Reaction sequence 1 (genes listed for only part of it):
(1) Oxaloacetate + Acetyl-CoA <=> Citrate. Reaction R00351.
(2) Citrate <=> Isocitrate. Citrate <=> cis-Aconitate + H2O (R01325, EC 4.2.1.3). Catalysed by aconitate hydratase 2 / 2-methylisocitrate dehydratase: acnB (EJ103_01060); aconitate hydratase A / 2-methylisocitrate dehydratase: acnA (EJ103_00930). Then: Isocitrate <=> cis-Aconitate + H2O (R01900, EC 4.2.1.3). Catalysed by aconitate hydratase 2 / 2-methylisocitrate dehydratase: acnB; aconitate hydratase A / 2-methylisocitrate dehydratase: acnA. Alternatively: Citrate <=> Isocitrate (R01324, EC 4.2.1.3). Catalysed by aconitate hydratase 2 / 2-methylisocitrate dehydratase: acnB; aconitate hydratase A / 2-methylisocitrate dehydratase: acnA.
(3) Isocitrate => 2-Oxoglutarate. Reaction R01899 then R00268 or R00267 or R00709.

Further reactions:
[Dihydrolipoyllysine-residue succinyltransferase] S-succinyldihydrolipoyllysine <=> Succinyl-CoA + Enzyme N6-(dihydrolipoyl)lysine. Succinyl-CoA + Enzyme N6-(dihydrolipoyl)lysine <=> CoA + [Dihydrolipoyllysine-residue succinyltransferase] S-succinyldihydrolipoyllysine (R02570, EC 2.3.1.61). Catalysed by 2-oxoglutarate dehydrogenase E2 component (dihydrolipoamide succinyltransferase): odhB (EJ103_08730).
Succinyl-CoA <=> Succinate. ATP + Succinate + CoA <=> ADP + Orthophosphate + Succinyl-CoA (R00405, EC 6.2.1.5). Catalysed by succinyl-CoA synthetase alpha subunit: sucD (EJ103_08720).
Succinate <=> Fumarate. Quinone + Succinate <=> Hydroquinone + Fumarate (R02164, EC 1.3.5.1). Catalysed by succinate dehydrogenase iron-sulfur subunit: EJ103_08740; succinate dehydrogenase cytochrome b subunit: sdhC (EJ103_08755); succinate dehydrogenase membrane anchor subunit: sdhD (EJ103_08750).
Pyruvate + Thiamin diphosphate => 2-(alpha-Hydroxyethyl)thiamine diphosphate. Pyruvate + Thiamin diphosphate <=> 2-(alpha-Hydroxyethyl)thiamine diphosphate + CO2 (R00014, EC 1.2.4.1). Catalysed by pyruvate dehydrogenase E1 component: aceE (EJ103_14305).
2-(alpha-Hydroxyethyl)thiamine diphosphate + Enzyme N6-(lipoyl)lysine <=> [Dihydrolipoyllysine-residue acetyltransferase] S-acetyldihydrolipoyllysine + Thiamin diphosphate (R03270, EC 1.2.4.1). Catalysed by pyruvate dehydrogenase E1 component: aceE.
[Dihydrolipoyllysine-residue acetyltransferase] S-acetyldihydrolipoyllysine <=> Acetyl-CoA + Enzyme N6-(dihydrolipoyl)lysine. Acetyl-CoA + Enzyme N6-(dihydrolipoyl)lysine <=> CoA + [Dihydrolipoyllysine-residue acetyltransferase] S-acetyldihydrolipoyllysine (R02569, EC 2.3.1.12). Catalysed by pyruvate dehydrogenase E2 component (dihydrolipoyllysine-residue acetyltransferase): EJ103_14300.

The pathway described above: Citrate cycle (TCA cycle) - Pseudoalteromonas sp. Xi13
KEGG pathway pxsi00020
Class: Metabolism > Carbohydrate metabolism

Modules complete in this genome:
Citrate cycle, first carbon oxidation, oxaloacetate => 2-oxoglutarate (M00010)
Citrate cycle, second carbon oxidation, 2-oxoglutarate => oxaloacetate (M00011)
Gluconeogenesis, oxaloacetate => fructose-6P (M00003)
Methylcitrate cycle (M00982)
